No description (dengxiao01/model_contorl), a genome-scale metabolic model of Mycoplasmoides pneumoniae M129: subsystems with one or two reactions
The model file names no subsystems; reactions are grouped by the subsystem or pathway that their identifiers have in BiGG, VMH, KEGG or MetaCyc, so a group may be only a fragment of its pathway.

- carbamoyl phosphate + L-ornithine <-> H(+) + L-citrulline + phosphate in the generic compartment 1. mnxr102137 (EC 2.1.3.3, 2.1.3.6), encoded by arcB;MPN_306;MP530.
- NH4(+) + L-citrulline <-> L-arginine + H2O in the generic compartment 1. mnxr154721 (EC 3.5.3.15, 3.5.3.6), encoded by arcA;MPN_304/MPN_305;MP531/MP532.
Subsystem: Arginine and proline metabolism

- (2R)-2-phosphoglycerate <-> (2R)-3-phosphoglycerate in the generic compartment 1. mnxr102547 (EC 5.4.2.1, 5.4.2.11, 5.4.2.12), encoded by gpmI;pgm;MPN_628;MP214.
Subsystem: Glycolysis/Gluconeogenesis/Entner-Doudoroff pathway

- D-ribulose 5-phosphate <-> D-xylulose 5-phosphate in the generic compartment 1. mnxr104083 (EC 5.1.3.1), encoded by rpe;MPN_251;MP581.
- 2-deoxy-D-ribose 5-phosphate <-> D-glyceraldehyde 3-phosphate + acetaldehyde in the generic compartment 1. mnxr153401 (EC 4.1.2.4), encoded by deoC;MPN_063;MP091.
Subsystem: Pentose phosphate pathway

- an acyl phosphate + sn-glycerol 3-phosphate <-> a 1-acyl-sn-glycero-3-phosphate + phosphate in the generic compartment 1. mnxr122885 (EC 2.3.1.275), encoded by plsY;MPN_350;MP486.
Subsystem: CDP-diacylglycerol biosynthesis III

- GMP + diphosphate <-> 5-phospho-alpha-D-ribose 1-diphosphate + guanine in the generic compartment 1. mnxr145113 (EC 2.4.2.22, 2.4.2.7, 2.4.2.8), encoded by hpt;MPN_672;MP170.
Subsystem: Purine metabolism

- diphosphate + H2O <-> H(+) + 2 phosphate in the generic compartment 1. mnxr145285 (EC 3.1.3.1, 3.1.3.2, 3.6.1.1, 3.6.2.1), encoded by ppa;MPN_528;MP314.
Subsystem: Oxidative Phosphorylation

- D-ribulose 5-phosphate <-> aldehydo-D-ribose 5-phosphate in the generic compartment 1. mnxr146354 (EC 5.3.1.6, 5.3.1.9), encoded by rpiB;MPN_595;MP247.
- D-xylulose 5-phosphate + aldehydo-D-ribose 5-phosphate <-> D-sedoheptulose 7-phosphate + D-glyceraldehyde 3-phosphate in the generic compartment 1. mnxr152016 (EC 2.2.1.1), encoded by tkt;tktA;MPN_082;MP073.
Subsystem: Calvin-Benson-Bassham cycle

- UDP-alpha-D-galactofuranose <-> UDP-alpha-D-galactose in the generic compartment 1. mnxr146683 (EC 5.4.99.9), encoded by glf;MPN_278;MP557.
Subsystem: Cell Envelope Biosynthesis

- UTP + alpha-D-glucose 1-phosphate + H(+) <-> UDP-alpha-D-glucose + diphosphate in the generic compartment 1. mnxr152166 (EC 2.7.7.23, 2.7.7.64, 2.7.7.9), encoded by galU;gtaB;MPN_667;MP175.
Subsystem: Pentose and glucuronate interconversions

- UDP-alpha-D-glucose <-> UDP-alpha-D-galactose in the generic compartment 1. mnxr152254 (EC 5.1.3.2), encoded by galE;MPN_257;MP576.
Subsystem: Nucleotide sugar metabolism

- H(+) + ADP + phosphate <-> ATP + H2O in the generic compartment 1. mnxr153054 (EC 2.3.1.193, 2.7.1.1, 2.7.1.2, 2.7.11.24, 3.1.3.1, 3.1.3.2, 3.1.3.29, 3.4.21.53, 3.6.1.-, 3.6.1.15, 3.6.1.3, 3.6.1.5, 3.6.1.8, 3.6.2.1, 3.6.3.1, 3.6.3.10, 3.6.3.11, 3.6.3.12, 3.6.3.14, 3.6.3.15, 3.6.3.16, 3.6.3.17, 3.6.3.18, 3.6.3.19, 3.6.3.2, 3.6.3.20, 3.6.3.21, 3.6.3.22, 3.6.3.23, 3.6.3.24, 3.6.3.25, 3.6.3.26, 3.6.3.27, 3.6.3.28, 3.6.3.29, 3.6.3.3, 3.6.3.30, 3.6.3.31, 3.6.3.32, 3.6.3.33, 3.6.3.34, 3.6.3.35, 3.6.3.36, 3.6.3.37, 3.6.3.38, 3.6.3.39, 3.6.3.4, 3.6.3.40, 3.6.3.41, 3.6.3.42, 3.6.3.43, 3.6.3.44, 3.6.3.46, 3.6.3.47, 3.6.3.48, 3.6.3.49, 3.6.3.5, 3.6.3.50, 3.6.3.51, 3.6.3.52, 3.6.3.53, 3.6.3.54, 3.6.3.55, 3.6.3.6, 3.6.3.7, 3.6.3.8, 3.6.3.9, 3.6.4.1, 3.6.4.10, 3.6.4.11, 3.6.4.12, 3.6.4.13, 3.6.4.2, 3.6.4.3, 3.6.4.4, 3.6.4.5, 3.6.4.6, 3.6.4.7, 3.6.4.8, 3.6.4.9, 5.6.1.1, 5.6.1.7, 5.6.1.8, 7.1.2.1, 7.1.2.2, 7.6.2.1, 7.6.2.2), encoded by pacL;MPN_209;MP622 or dnaB;MPN_232;MP599 or ruvA;MPN_535;MP307 or ruvB;MPN_536;MP306 or uvrD;MPN_341;MP495 or MPN_340;H91_orf529;MP496 or MPN_443;H08_orf409;MP398 or MPN_623;C12_orf450;MP219.
Subsystem: Biomass and maintenance functions

- beta-D-fructose 1,6-bisphosphate <-> D-glyceraldehyde 3-phosphate + dihydroxyacetone phosphate in the generic compartment 1. mnxr153519 (EC 4.1.2.13, 4.1.2.40), encoded by fba;tsr;MPN_025;MP129.
Subsystem: Methane metabolism

- 5-formyltetrahydrofolate + ATP <-> ADP + 5,10-methenyltetrahydrofolate + phosphate in the generic compartment 1. mnxr153621 (EC 6.3.3.2), encoded by MPN_348;H91_orf164;MP488.
Subsystem: One carbon pool by folate

- (6R)-5,10-methylene-5,6,7,8-tetrahydrofolate + glycine + H2O <-> (6S)-5,6,7,8-tetrahydrofolate + L-serine in the generic compartment 1. mnxr188117 (EC 2.1.2.1), encoded by glyA;MPN_576;MP266.
Subsystem: Glycine and Serine Metabolism

- (S)-S-adenosyl-L-methionine + diphosphate + phosphate <-> ATP + L-methionine + H2O in the generic compartment 1. mnxr188373 (EC 2.5.1.6), encoded by metK;metX;MPN_060;MP094.
Subsystem: Methionine Metabolism

- (6S)-10-formyltetrahydrofolate + H(+) <-> 5,10-methenyltetrahydrofolate + H2O in the generic compartment 1. mnxr188454 (EC 1.5.1.15, 3.5.4.9), encoded by folD;MPN_017;MP137.
- (6R)-5,10-methylene-5,6,7,8-tetrahydrofolate + NADP(+) <-> 5,10-methenyltetrahydrofolate + NADPH in the generic compartment 1. mnxr188456 (EC 1.5.1.15, 1.5.1.5), encoded by folD;MPN_017;MP137.
Subsystem: Folate Metabolism

- acetyl-CoA + phosphate <-> acetyl phosphate + CoA in the generic compartment 1. mnxr188714 (EC 2.3.1.19, 2.3.1.8), encoded by pta;MPN_428;MP413.
- acetate + ATP <-> acetyl phosphate + ADP in the generic compartment 1. mnxr95269 (EC 2.7.2.1, 2.7.2.15, 2.7.2.2), encoded by ackA;MPN_533;MP309.
Subsystem: Pyruvate metabolism

- alpha-D-ribose 5-phosphate + ATP <-> 5-phospho-alpha-D-ribose 1-diphosphate + 3 H(+) + AMP in the generic compartment 1. mnxr189826 (EC 2.7.6.1), encoded by prs;prsA;MPN_073;MP082.
Subsystem: Histidine metabolism

- adenosine 3',5'-bisphosphate + H2O <-> AMP + phosphate in the generic compartment 1. mnxr190736 (EC 3.1.3.7, 3.1.3.97), encoded by nrnA;MPN_140;MP014.
Subsystem: Cysteine Metabolism

- FMN + H(+) + ADP <-> riboflavin + ATP in the generic compartment 1. mnxr192610 (EC 2.7.1.26), encoded by ribF;MPN_158;MP673.
- FMN + H(+) + ATP <-> FAD + diphosphate in the generic compartment 1. mnxr192639 (EC 2.7.7.2), encoded by ribF;MPN_158;MP673.
Subsystem: Riboflavin metabolism

- H(+) + acetone + NADPH <-> propan-2-ol + NADP(+) in the generic compartment 1. mnxr95712 (EC 1.1.1.1, 1.1.1.184, 1.1.1.2, 1.1.1.80), encoded by adh;MPN_564;MP278.
Subsystem: Central Metabolism